Valine, leucine, and isoleucine metabolism in an organism or community that the file does not name
Subsystem of SRR9274971.asm1 (Gibbons-Lab/2021_microbiome_course_data), a genome-scale metabolic model of an organism or community that the file does not name. It holds 23 reactions and 53 genes.
The model file names no subsystems; reactions are grouped by the subsystem or pathway that their identifiers have in BiGG, VMH, KEGG or MetaCyc, so a group may be only a fragment of its pathway.

1. 3-hydroxyisobutyryl-CoA hydrolase, EC 3.1.2.4
   (S)-3-Hydroxyisobutyryl-CoA + H2O -> 3-Hydroxy-2-methylpropanoate + Coenzyme A + H+  (cytosol)
   Genes: k141_830_7

2. 3-hydroxyisobutyrate dehydrogenase, EC 1.1.1.35
   3-Hydroxy-2-methylpropanoate + Nicotinamide adenine dinucleotide -> H+ + (S)-Methylmalonate semialdehyde + Nicotinamide adenine dinucleotide - reduced  (cytosol)
   Genes: k141_1022_4

3. Dihydroxy-acid dehydratase (2,3-dihydroxy-3-methylbutanoate), EC 4.2.1.9
   (R)-2,3-Dihydroxy-3-methylbutanoate -> 3-Methyl-2-oxobutanoate + H2O  (cytosol)
   Genes: k141_1068_608 or k141_1068_96 or k141_28_7

4. 2-isopropylmalate synthase, EC 2.3.3.13
   3-Methyl-2-oxobutanoate + Acetyl-CoA + H2O -> 3-Carboxy-3-hydroxy-4-methylpentanoate + Coenzyme A + H+  (cytosol)
   Genes: k141_291_8 or k141_304_169 or k141_304_453

5. 2-isopropylmalate hydratase, EC 4.2.1.33
   2-Isopropylmaleate + H2O <-> 3-Carboxy-3-hydroxy-4-methylpentanoate  (cytosol)
   Genes: k141_291_5 or k141_291_6 or (k141_291_5 and k141_291_6) or (k141_291_5 and k141_304_201) or (k141_291_5 and k141_304_202) or (k141_291_5 and k141_304_422) or (k141_291_6 and k141_304_421) or (k141_304_202 and k141_304_422)

6. Valine transaminase, EC 2.6.1.42, 2.6.1.6
   2-Oxoglutarate + L-Valine <-> 3-Methyl-2-oxobutanoate + L-Glutamate  (cytosol)
   Genes: k141_304_276 or k141_542_2 or k141_630_6 or k141_680_70

7. Valine-pyruvate aminotransferase, EC 2.6.1.66
   3-Methyl-2-oxobutanoate + L-Alanine <-> Pyruvate + L-Valine  (cytosol)
   Genes: k141_318_5 or k141_850_11

8. 2-aceto-2-hydroxybutanoate synthase, EC 2.2.1.6
   2-Oxobutanoate + H+ + Pyruvate -> (S)-2-Aceto-2-hydroxybutanoate + CO2  (cytosol)
   Genes: k141_1083_1 or k141_304_243 or k141_304_381 or k141_630_4 or (k141_1083_1 and k141_304_381) or (k141_291_10 and k141_498_3) or (k141_304_242 and k141_630_4) or (k141_304_380 and k141_498_3) or (k141_304_381 and k141_446_3) or (k141_304_381 and k141_58_21) or (k141_304_381 and k141_630_4) or (k141_630_4 and k141_630_5) or (k141_804_10 and k141_804_11)

9. Ketol-acid reductoisomerase (2-Acetolactate), EC 1.1.1.86
   (S)-2-Aceto-2-hydroxybutanoate + H+ + Nicotinamide adenine dinucleotide phosphate - reduced <-> (R)-2,3-Dihydroxy-3-methylpentanoate + Nicotinamide adenine dinucleotide phosphate  (cytosol)
   Genes: k141_304_536 or k141_304_537 or k141_304_85 or k141_304_86 or k141_669_4

10. Dihydroxy-acid dehydratase (2,3-dihydroxy-3-methylpentanoate), EC 4.2.1.9
   (R)-2,3-Dihydroxy-3-methylpentanoate -> (S)-3-Methyl-2-oxopentanoate + H2O  (cytosol)
   Genes: k141_1068_608 or k141_1068_96 or k141_28_7

11. Isoleucine transaminase, EC 2.6.1.42
   2-Oxoglutarate + L-Isoleucine <-> (S)-3-Methyl-2-oxopentanoate + L-Glutamate  (cytosol)
   Genes: k141_542_2 or k141_630_6 or k141_680_70

12. Leucine transaminase, EC 2.6.1.42, 2.6.1.6, 2.6.1.67
   2-Oxoglutarate + L-Leucine <-> 4-Methyl-2-oxopentanoate + L-Glutamate  (cytosol)
   Genes: k141_542_2 or k141_630_6 or k141_680_70

13. Leucine transaminase (irreversible), EC 2.6.1.42, 2.6.1.6, 2.6.1.67
   4-Methyl-2-oxopentanoate + L-Glutamate -> 2-Oxoglutarate + L-Leucine  (cytosol)
   Genes: k141_163_19 or k141_630_6

14. Acetolactate synthase, EC 2.2.1.6
   H+ + 2 Pyruvate -> (S)-2-Acetolactate + CO2  (cytosol)
   Genes: k141_1083_1 or k141_304_242 or k141_304_381 or k141_58_21 or k141_630_4 or k141_669_2 or k141_804_11 or (k141_291_10 and k141_498_3) or (k141_304_242 and k141_630_4) or (k141_304_243 and k141_304_381) or (k141_304_380 and k141_498_3) or (k141_304_381 and k141_446_3) or (k141_304_381 and k141_630_4) or (k141_630_4 and k141_630_5) or (k141_804_10 and k141_804_11)

15. Ketol-acid reductoisomerase (2,3-dihydroxy-3-methylbutanoate), EC 1.1.1.383, 1.1.1.86
   (R)-2,3-Dihydroxy-3-methylbutanoate + Nicotinamide adenine dinucleotide phosphate <-> (S)-2-Acetolactate + H+ + Nicotinamide adenine dinucleotide phosphate - reduced  (cytosol)
   Genes: k141_304_536 or k141_304_537 or k141_304_85 or k141_304_86 or k141_669_4

16. IBHH
   2 methylbutyraldehyde + Nicotinamide adenine dinucleotide - reduced <-> H+ + Isobutanol + Nicotinamide adenine dinucleotide  (cytosol)
   Genes: k141_1068_321 or k141_728_2

17. 3-isopropylmalate dehydrogenase, EC 1.1.1.85
   3-Carboxy-2-hydroxy-4-methylpentanoate + Nicotinamide adenine dinucleotide -> 3-Carboxy-4-methyl-2-oxopentanoate + H+ + Nicotinamide adenine dinucleotide - reduced  (cytosol)
   Genes: k141_291_7 or k141_354_3 or k141_589_46 or k141_620_1

18. 2-Oxo-4-methyl-3-carboxypentanoate decarboxylation, EC 1.1.1.85
   3-Carboxy-4-methyl-2-oxopentanoate + H+ -> 4-Methyl-2-oxopentanoate + CO2  (cytosol)
   Genes: k141_291_7 or k141_354_3 (can also be spontaneous)

19. 3-isopropylmalate dehydratase, EC 4.2.1.33
   3-Carboxy-2-hydroxy-4-methylpentanoate <-> 2-Isopropylmaleate + H2O  (cytosol)
   Genes: k141_291_6 or (k141_291_5 and k141_291_6) or (k141_291_5 and k141_304_201) or (k141_291_5 and k141_304_202) or (k141_291_5 and k141_304_422) or (k141_291_6 and k141_304_421) or (k141_304_202 and k141_304_422)

20. Isovaleryl CoA synthetase
   3-Methylbutanoic acid + ATP + Coenzyme A -> AMP + Isovaleryl-CoA + Diphosphate  (cytosol)
   Genes: k141_227_4

21. Methylmalonate semialdehyde dehydrogenase, EC 1.2.1.27
   2-Methyl-3-oxopropanoate + Coenzyme A + Nicotinamide adenine dinucleotide -> CO2 + Nicotinamide adenine dinucleotide - reduced + Propanoyl-CoA  (cytosol)
   Genes: k141_279_3 or k141_786_2

22. L-threonine deaminase, EC 4.3.1.19
   L-Threonine -> 2-Oxobutanoate + Ammonium  (cytosol)
   Genes: k141_1022_9 or k141_277_15 or k141_304_242 or k141_327_3 or k141_669_2 or k141_753_1 or k141_804_11

23. Isoleucine biosynthesi step i
   2-Oxobutanoate + Hydroxy ethyl Thiamin diphosphate -> (S)-2-Aceto-2-hydroxybutanoate + Thiamine diphosphate  (cytosol)
   Genes: (k141_291_10 and k141_498_3) or (k141_630_4 and k141_630_5) or (k141_804_10 and k141_804_11)